Pathway: Purine metabolism - Shewanella sp. MR-7
KEGG pathway shm00230
Organism: Shewanella sp. MR-7 (Prokaryotes > Bacteria > other Gammaproteobacteria > Shewanella)
Derived from the reference map by orthology, which does not show that the pathway is active here.
Only part of this genome's gene assignments is listed here.
Class: Metabolism > Nucleotide metabolism

De novo purine biosynthesis, PRPP + glutamine => IMP (module M00048, complete in this genome):
(1) 5-Phospho-alpha-D-ribose 1-diphosphate + L-Glutamine => 5-Phosphoribosylamine. 5-Phosphoribosylamine + Diphosphate + L-Glutamate <=> L-Glutamine + 5-Phospho-alpha-D-ribose 1-diphosphate + H2O (R01072, EC 2.4.2.14). Catalysed by amidophosphoribosyltransferase: Shewmr7_1495.
(2) 5-Phosphoribosylamine => 5'-Phosphoribosylglycinamide. ATP + 5-Phosphoribosylamine + Glycine <=> ADP + Orthophosphate + 5'-Phosphoribosylglycinamide (R04144, EC 6.3.4.13). Catalysed by phosphoribosylamine---glycine ligase: Shewmr7_3585.
(3) 5'-Phosphoribosylglycinamide => 5'-Phosphoribosyl-N-formylglycinamide. 10-Formyltetrahydrofolate + 5'-Phosphoribosylglycinamide <=> Tetrahydrofolate + 5'-Phosphoribosyl-N-formylglycinamide (R04325, EC 2.1.2.2). Catalysed by phosphoribosylglycinamide formyltransferase 1: Shewmr7_2453. Alternatively: Formate + ATP + 5'-Phosphoribosylglycinamide <=> ADP + Orthophosphate + 5'-Phosphoribosyl-N-formylglycinamide (R06974, EC 6.3.1.21). Catalysed by phosphoribosylglycinamide formyltransferase 2: Shewmr7_3101.
(4) 5'-Phosphoribosyl-N-formylglycinamide => 2-(Formamido)-N1-(5'-phosphoribosyl)acetamidine. ATP + 5'-Phosphoribosyl-N-formylglycinamide + L-Glutamine + H2O <=> ADP + Orthophosphate + 2-(Formamido)-N1-(5'-phosphoribosyl)acetamidine + L-Glutamate (R04463, EC 6.3.5.3). Catalysed by phosphoribosylformylglycinamidine synthase: Shewmr7_1309.
(5) 2-(Formamido)-N1-(5'-phosphoribosyl)acetamidine => Aminoimidazole ribotide. ATP + 2-(Formamido)-N1-(5'-phosphoribosyl)acetamidine <=> ADP + Orthophosphate + Aminoimidazole ribotide (R04208, EC 6.3.3.1). Catalysed by phosphoribosylformylglycinamidine cyclo-ligase: Shewmr7_2452.
(6) Aminoimidazole ribotide => 5-Carboxyamino-1-(5-phospho-D-ribosyl)imidazole. ATP + Aminoimidazole ribotide + HCO3- <=> ADP + Orthophosphate + 5-Carboxyamino-1-(5-phospho-D-ribosyl)imidazole (R07404, EC 6.3.4.18). Catalysed by 5-(carboxyamino)imidazole ribonucleotide synthase: Shewmr7_3058.
(7) 5-Carboxyamino-1-(5-phospho-D-ribosyl)imidazole <=> 1-(5-Phospho-D-ribosyl)-5-amino-4-imidazolecarboxylate (R07405, EC 5.4.99.18). Catalysed by 5-(carboxyamino)imidazole ribonucleotide mutase: Shewmr7_3057.
(8) 1-(5-Phospho-D-ribosyl)-5-amino-4-imidazolecarboxylate <=> 1-(5'-Phosphoribosyl)-5-amino-4-(N-succinocarboxamide)-imidazole. ATP + 1-(5-Phospho-D-ribosyl)-5-amino-4-imidazolecarboxylate + L-Aspartate <=> ADP + Orthophosphate + 1-(5'-Phosphoribosyl)-5-amino-4-(N-succinocarboxamide)-imidazole (R04591, EC 6.3.2.6). Catalysed by phosphoribosylaminoimidazole-succinocarboxamide synthase: Shewmr7_0504.
(9) 1-(5'-Phosphoribosyl)-5-amino-4-(N-succinocarboxamide)-imidazole <=> 1-(5'-Phosphoribosyl)-5-amino-4-imidazolecarboxamide. 1-(5'-Phosphoribosyl)-5-amino-4-(N-succinocarboxamide)-imidazole <=> Fumarate + 1-(5'-Phosphoribosyl)-5-amino-4-imidazolecarboxamide (R04559, EC 4.3.2.2). Catalysed by adenylosuccinate lyase: Shewmr7_1676.
(10) 1-(5'-Phosphoribosyl)-5-amino-4-imidazolecarboxamide => 1-(5'-Phosphoribosyl)-5-formamido-4-imidazolecarboxamide. 10-Formyltetrahydrofolate + 1-(5'-Phosphoribosyl)-5-amino-4-imidazolecarboxamide <=> Tetrahydrofolate + 1-(5'-Phosphoribosyl)-5-formamido-4-imidazolecarboxamide (R04560, EC 2.1.2.3). Catalysed by phosphoribosylaminoimidazolecarboxamide formyltransferase / IMP cyclohydrolase: Shewmr7_3584.
(11) 1-(5'-Phosphoribosyl)-5-formamido-4-imidazolecarboxamide <=> IMP. IMP + H2O <=> 1-(5'-Phosphoribosyl)-5-formamido-4-imidazolecarboxamide (R01127, EC 3.5.4.10). Catalysed by phosphoribosylaminoimidazolecarboxamide formyltransferase / IMP cyclohydrolase: Shewmr7_3584.

Guanine ribonucleotide biosynthesis, IMP => GDP,GTP (module M00050, complete in this genome):
(1) IMP => Xanthosine 5'-phosphate. IMP + NAD+ + H2O <=> Xanthosine 5'-phosphate + NADH + H+ (R01130, EC 1.1.1.205). Catalysed by IMP dehydrogenase: Shewmr7_1305.
(2) Xanthosine 5'-phosphate => GMP. ATP + Xanthosine 5'-phosphate + Ammonia <=> AMP + Diphosphate + GMP (R01230, EC 6.3.5.2). Catalysed by GMP synthase (glutamine-hydrolysing): Shewmr7_1306. Alternatively: ATP + Xanthosine 5'-phosphate + L-Glutamine + H2O <=> AMP + Diphosphate + GMP + L-Glutamate (R01231, EC 6.3.5.2). Catalysed by GMP synthase (glutamine-hydrolysing): Shewmr7_1306.
(3) GMP <=> GDP. ATP + GMP <=> ADP + GDP (R00332, EC 2.7.4.8). Catalysed by guanylate kinase: Shewmr7_0330.
(4) GDP <=> GTP. ATP + GDP <=> ADP + GTP (R00330, EC 2.7.4.6). Catalysed by nucleoside-diphosphate kinase: Shewmr7_1827.

Adenine ribonucleotide biosynthesis, IMP => ADP,ATP (module M00049, complete in this genome):
(1) IMP => N6-(1,2-Dicarboxyethyl)-AMP. GTP + IMP + L-Aspartate <=> GDP + Orthophosphate + N6-(1,2-Dicarboxyethyl)-AMP (R01135, EC 6.3.4.4). Catalysed by adenylosuccinate synthase: Shewmr7_0681, Shewmr7_1140.
(2) N6-(1,2-Dicarboxyethyl)-AMP => AMP. N6-(1,2-Dicarboxyethyl)-AMP <=> Fumarate + AMP (R01083, EC 4.3.2.2). Catalysed by adenylosuccinate lyase: Shewmr7_1676.
(3) AMP <=> ADP. ATP + AMP <=> 2 ADP (R00127, EC 2.7.4.3). Catalysed by adenylate kinase: Shewmr7_2321.
(4) ADP <=> ATP. ATP + NDP <=> ADP + Nucleoside triphosphate (R00331, EC 2.7.4.6). Catalysed by nucleoside-diphosphate kinase: Shewmr7_1827.

Deoxyribonucleotide biosynthesis, ADP/GDP/CDP/UDP => dATP/dGTP/dCTP/dUTP (module M00053, complete in this genome):
(1) ADP => dADP. dADP + Thioredoxin disulfide + H2O <=> Thioredoxin + ADP (R02017, EC 1.17.4.1). Catalysed by ribonucleoside-diphosphate reductase alpha chain: Shewmr7_2062; ribonucleoside-diphosphate reductase beta chain: Shewmr7_2063.
(2) dADP <=> dATP. ATP + dADP <=> ADP + dATP (R01137, EC 2.7.4.6). Catalysed by nucleoside-diphosphate kinase: Shewmr7_1827.
(3) New starting compound: GDP => dGDP. dGDP + Thioredoxin disulfide + H2O <=> GDP + Thioredoxin (R02019, EC 1.17.4.1). Catalysed by ribonucleoside-diphosphate reductase alpha chain: Shewmr7_2062; ribonucleoside-diphosphate reductase beta chain: Shewmr7_2063.
(4) dGDP <=> dGTP. ATP + dGDP <=> ADP + dGTP (R01857, EC 2.7.4.6). Catalysed by nucleoside-diphosphate kinase: Shewmr7_1827.
(5) New starting compound: CDP => dCDP. dCDP + Thioredoxin disulfide + H2O <=> Thioredoxin + CDP (R02024, EC 1.17.4.1). Catalysed by ribonucleoside-diphosphate reductase alpha chain: Shewmr7_2062; ribonucleoside-diphosphate reductase beta chain: Shewmr7_2063.
(6) dCDP => dCTP. ATP + dCDP <=> ADP + dCTP (R02326, EC 2.7.4.6). Catalysed by nucleoside-diphosphate kinase: Shewmr7_1827.
(7) New starting compound: UDP => dUDP. dUDP + Thioredoxin disulfide + H2O <=> Thioredoxin + UDP (R02018, EC 1.17.4.1). Catalysed by ribonucleoside-diphosphate reductase alpha chain: Shewmr7_2062; ribonucleoside-diphosphate reductase beta chain: Shewmr7_2063.
(8) dUDP => dUTP. ATP + dUDP <=> ADP + dUTP (R02331, EC 2.7.4.6). Catalysed by nucleoside-diphosphate kinase: Shewmr7_1827.

Adenine ribonucleotide degradation, AMP => Urate (module M00958, partly present):
(1) AMP => IMP. Reaction R00181.
(2) IMP => Inosine. IMP + H2O <=> Inosine + Orthophosphate (R01126, EC 3.1.3.5, 3.1.3.-). Catalysed by 5'-nucleotidase: Shewmr7_1294; 5'-nucleotidase: Shewmr7_2454; 5'/3'-nucleotidase: Shewmr7_1191; 5'-nucleotidase / UDP-sugar diphosphatase: Shewmr7_2336; GMP/IMP 5'-nucleotidase: Shewmr7_0162.
(3) From the substrate of step 1: AMP => Adenosine. AMP + H2O <=> Adenosine + Orthophosphate (R00183, EC 3.1.3.5). Catalysed by 5'-nucleotidase: Shewmr7_1294; 5'-nucleotidase: Shewmr7_2454; 5'/3'-nucleotidase: Shewmr7_1191; 5'-nucleotidase / UDP-sugar diphosphatase: Shewmr7_2336.
(4) Adenosine => Inosine. Adenosine + H2O <=> Inosine + Ammonia (R01560, EC 3.5.4.4). Catalysed by adenosine deaminase: Shewmr7_4004; purine-nucleoside/S-methyl-5'-thioadenosine phosphorylase / adenosine deaminase: Shewmr7_3073.
(5) Inosine <=> Hypoxanthine. Inosine + Orthophosphate <=> Hypoxanthine + alpha-D-Ribose 1-phosphate (R01863, EC 2.4.2.1). Catalysed by purine-nucleoside phosphorylase: Shewmr7_1105; purine-nucleoside/S-methyl-5'-thioadenosine phosphorylase / adenosine deaminase: Shewmr7_3073; purine/pyrimidine-nucleoside phosphorylase: Shewmr7_3759.
(6) Hypoxanthine => Xanthine. Reaction R01768 or R01769.
(7) Xanthine => Urate. Reaction R02103 or R02107.

Guanine ribonucleotide degradation, GMP => Urate (module M00959, partly present):
(1) GMP => Guanosine. GMP + H2O <=> Guanosine + Orthophosphate (R01227, EC 3.1.3.5, 3.1.3.-). Catalysed by 5'-nucleotidase: Shewmr7_1294; 5'-nucleotidase: Shewmr7_2454; 5'/3'-nucleotidase: Shewmr7_1191; 5'-nucleotidase / UDP-sugar diphosphatase: Shewmr7_2336; GMP/IMP 5'-nucleotidase: Shewmr7_0162.
(2) Guanosine <=> Guanine. Guanosine + Orthophosphate <=> Guanine + alpha-D-Ribose 1-phosphate (R02147, EC 2.4.2.1). Catalysed by purine-nucleoside phosphorylase: Shewmr7_1105; purine-nucleoside/S-methyl-5'-thioadenosine phosphorylase / adenosine deaminase: Shewmr7_3073; purine/pyrimidine-nucleoside phosphorylase: Shewmr7_3759.
(3) Guanine => Xanthine. Guanine + H2O <=> Xanthine + Ammonia (R01676, EC 3.5.4.3). Catalysed by guanine deaminase: Shewmr7_0136.
(4) Xanthine => Urate. Reaction R02103 or R02107.

Further reactions:
* D-Ribose 5-phosphate => 5-Phospho-alpha-D-ribose 1-diphosphate. ATP + D-Ribose 5-phosphate <=> AMP + 5-Phospho-alpha-D-ribose 1-diphosphate (R01049, EC 2.7.6.1). Catalysed by ribose-phosphate pyrophosphokinase: Shewmr7_0793.
* 1-(5'-Phosphoribosyl)-5-amino-4-imidazolecarboxamide <=> 5-Amino-4-imidazolecarboxyamide. 1-(5'-Phosphoribosyl)-5-amino-4-imidazolecarboxamide + Diphosphate <=> 5-Amino-4-imidazolecarboxyamide + 5-Phospho-alpha-D-ribose 1-diphosphate (R04378, EC 2.4.2.7). Catalysed by adenine phosphoribosyltransferase: Shewmr7_2327.
* AMP => Adenine. AMP + H2O <=> Adenine + D-Ribose 5-phosphate (R00182, EC 3.2.2.4). Catalysed by pyrimidine/purine-5'-nucleotide nucleosidase: Shewmr7_2783.
* Hypoxanthine => IMP. IMP + Diphosphate <=> Hypoxanthine + 5-Phospho-alpha-D-ribose 1-diphosphate (R01132, EC 2.4.2.8). Catalysed by hypoxanthine phosphoribosyltransferase: Shewmr7_0822.
* Adenine <=> Deoxyadenosine. Deoxyadenosine + Orthophosphate <=> Adenine + 2-Deoxy-D-ribose 1-phosphate (R02557, EC 2.4.2.1). Catalysed by purine-nucleoside phosphorylase: Shewmr7_1105.
* dAMP <=> dADP. ATP + dAMP <=> ADP + dADP (R01547, EC 2.7.4.3). Catalysed by adenylate kinase: Shewmr7_2321.
* dAMP <=> Deoxyadenosine. dAMP + H2O <=> Deoxyadenosine + Orthophosphate (R02088, EC 3.1.3.5, 3.1.3.89). Catalysed by 5'-nucleotidase: Shewmr7_1294; 5'-nucleotidase: Shewmr7_2454; 5'/3'-nucleotidase: Shewmr7_1191; 5'-deoxynucleotidase: Shewmr7_1934; 5'-nucleotidase / UDP-sugar diphosphatase: Shewmr7_2336.
* Deoxyadenosine => Deoxyinosine. Deoxyadenosine + H2O <=> Deoxyinosine + Ammonia (R02556, EC 3.5.4.4). Catalysed by adenosine deaminase: Shewmr7_4004.
* Deoxyinosine <=> Hypoxanthine. Deoxyinosine + Orthophosphate <=> Hypoxanthine + 2-Deoxy-D-ribose 1-phosphate (R02748, EC 2.4.2.1). Catalysed by purine-nucleoside phosphorylase: Shewmr7_1105.
* AMP <=> Adenine. AMP + Diphosphate <=> Adenine + 5-Phospho-alpha-D-ribose 1-diphosphate (R00190, EC 2.4.2.7). Catalysed by adenine phosphoribosyltransferase: Shewmr7_2327.
* Inosine <=> IMP. ATP + Inosine <=> ADP + IMP (R01131, EC 2.7.1.73). Catalysed by inosine kinase: Shewmr7_2319.
* Adenosine <=> Adenine. Adenosine + Orthophosphate <=> Adenine + alpha-D-Ribose 1-phosphate (R01561, EC 2.4.2.1). Catalysed by purine-nucleoside phosphorylase: Shewmr7_1105; purine-nucleoside/S-methyl-5'-thioadenosine phosphorylase / adenosine deaminase: Shewmr7_3073; purine/pyrimidine-nucleoside phosphorylase: Shewmr7_3759.
* Xanthine => Xanthosine 5'-phosphate. Xanthosine 5'-phosphate + Diphosphate <=> Xanthine + 5-Phospho-alpha-D-ribose 1-diphosphate (R02142, EC 2.4.2.8). Catalysed by hypoxanthine phosphoribosyltransferase: Shewmr7_0822.
* Xanthosine 5'-phosphate => Xanthosine. Xanthosine 5'-phosphate + H2O <=> Xanthosine + Orthophosphate (R02719, EC 3.1.3.5). Catalysed by 5'-nucleotidase: Shewmr7_1294; 5'-nucleotidase: Shewmr7_2454; 5'/3'-nucleotidase: Shewmr7_1191; 5'-nucleotidase / UDP-sugar diphosphatase: Shewmr7_2336.
* Xanthosine <=> Xanthine. Xanthosine + Orthophosphate <=> Xanthine + alpha-D-Ribose 1-phosphate (R02297, EC 2.4.2.1). Catalysed by purine-nucleoside phosphorylase: Shewmr7_1105; purine/pyrimidine-nucleoside phosphorylase: Shewmr7_3759.
* P1,P4-Bis(5'-adenosyl)tetraphosphate => ADP. P1,P4-Bis(5'-adenosyl)tetraphosphate + H2O <=> 2 ADP (R00125, EC 3.6.1.41). Catalysed by bis(5'-nucleosyl)-tetraphosphatase (symmetrical): Shewmr7_3117.
* ATP => AMP. ATP + H2O <=> AMP + Diphosphate (R00087, EC 3.6.1.9). Catalysed by nucleoside triphosphate diphosphatase: Shewmr7_1184.
* ATP => 3',5'-Cyclic AMP. ATP <=> 3',5'-Cyclic AMP + Diphosphate (R00089, EC 4.6.1.1). Catalysed by adenylate cyclase: Shewmr7_2949; adenylate cyclase, class 1: Shewmr7_3637; adenylate cyclase, class 2: Shewmr7_0842.
* 3',5'-Cyclic AMP => AMP. 3',5'-Cyclic AMP + H2O <=> AMP (R00191, EC 3.1.4.53). Catalysed by 3',5'-cyclic-AMP phosphodiesterase: Shewmr7_0756.
* ATP => dATP. ATP + Formate <=> dATP + CO2 + H2O (R11634, EC 1.1.98.6). Catalysed by ribonucleoside-triphosphate reductase (formate): Shewmr7_2511.
* GMP <=> Guanosine. ATP + Guanosine <=> ADP + GMP (R01228, EC 2.7.1.73). Catalysed by inosine kinase: Shewmr7_2319.
* Guanine => GMP. GMP + Diphosphate <=> Guanine + 5-Phospho-alpha-D-ribose 1-diphosphate (R01229, EC 2.4.2.8). Catalysed by hypoxanthine phosphoribosyltransferase: Shewmr7_0822.
* dGTP => dGMP. dGTP + H2O <=> dGMP + Diphosphate (R01855, EC 3.6.1.-). Catalysed by XTP/dITP diphosphohydrolase: Shewmr7_1259.
* dGMP <=> Deoxyguanosine. dGMP + H2O <=> Deoxyguanosine + Orthophosphate (R01968, EC 3.1.3.5, 3.1.3.89). Catalysed by 5'-nucleotidase: Shewmr7_1294; 5'-nucleotidase: Shewmr7_2454; 5'/3'-nucleotidase: Shewmr7_1191; 5'-deoxynucleotidase: Shewmr7_1934; 5'-nucleotidase / UDP-sugar diphosphatase: Shewmr7_2336.
* dGMP <=> dGDP. ATP + dGMP <=> ADP + dGDP (R02090, EC 2.7.4.8). Catalysed by guanylate kinase: Shewmr7_0330.
* N6-Succino-2-amino-2'-deoxyadenylate => dZMP. N6-Succino-2-amino-2'-deoxyadenylate <=> dZMP + Fumarate (R12851, EC 4.3.2.2). Catalysed by adenylosuccinate lyase: Shewmr7_1676.
* dZMP => dZDP. dZMP + ATP <=> dZDP + ADP (R12852, EC 2.7.4.8). Catalysed by guanylate kinase: Shewmr7_0330.
* dZDP => dZTP. dZDP + ATP <=> dZTP + ADP (R12853, EC 2.7.4.6). Catalysed by nucleoside-diphosphate kinase: Shewmr7_1827.
* Deoxyguanosine <=> Guanine. Deoxyguanosine + Orthophosphate <=> Guanine + 2-Deoxy-D-ribose 1-phosphate (R01969, EC 2.4.2.1). Catalysed by purine-nucleoside phosphorylase: Shewmr7_1105.
* dGTP => Deoxyguanosine. dGTP + H2O <=> Deoxyguanosine + Triphosphate (R01856, EC 3.1.5.1). Catalysed by dGTPase: Shewmr7_1933.
* GTP => GMP. GTP + H2O <=> GMP + Diphosphate (R00426, EC 3.6.1.9). Catalysed by nucleoside triphosphate diphosphatase: Shewmr7_1184.
* GTP => Guanosine 3'-diphosphate 5'-triphosphate. ATP + GTP <=> AMP + Guanosine 3'-diphosphate 5'-triphosphate (R00429, EC 2.7.6.5). Catalysed by GTP pyrophosphokinase: Shewmr7_1177; GTP diphosphokinase / guanosine-3',5'-bis(diphosphate) 3'-diphosphatase: Shewmr7_0328.
* Guanosine 3'-diphosphate 5'-triphosphate <=> Guanosine 3',5'-bis(diphosphate). Guanosine 3'-diphosphate 5'-triphosphate + H2O <=> Guanosine 3',5'-bis(diphosphate) + Orthophosphate (R03409, EC 3.6.1.11, 3.6.1.40). Catalysed by exopolyphosphatase / guanosine-5'-triphosphate,3'-diphosphate pyrophosphatase: Shewmr7_2285, Shewmr7_3613.
* Guanosine 3',5'-bis(diphosphate) <=> GDP. Guanosine 3',5'-bis(diphosphate) + H2O <=> GDP + Diphosphate (R00336, EC 3.1.7.2). Catalysed by GTP diphosphokinase / guanosine-3',5'-bis(diphosphate) 3'-diphosphatase: Shewmr7_0328.
* GTP => 3',5'-Cyclic GMP. GTP <=> 3',5'-Cyclic GMP + Diphosphate (R00434, EC 4.6.1.1). Catalysed by adenylate cyclase: Shewmr7_2949; adenylate cyclase, class 1: Shewmr7_3637; adenylate cyclase, class 2: Shewmr7_0842.
* GTP => dGTP. GTP + Formate <=> dGTP + CO2 + H2O (R11633, EC 1.1.98.6). Catalysed by ribonucleoside-triphosphate reductase (formate): Shewmr7_2511.
* ITP => IDP. ITP + H2O <=> IDP + Orthophosphate (R00719, EC 3.6.1.73). Catalysed by inosine/xanthosine triphosphatase: Shewmr7_3264.
* IDP <=> ITP. ATP + IDP <=> ADP + ITP (R00722, EC 2.7.4.6). Catalysed by nucleoside-diphosphate kinase: Shewmr7_1827.
* ITP => IMP. ITP + H2O <=> IMP + Diphosphate (R00720, EC 3.6.1.66). Catalysed by XTP/dITP diphosphohydrolase: Shewmr7_1259; nucleoside triphosphate diphosphatase: Shewmr7_1184.
* ADP-ribose => D-Ribose 5-phosphate. ADP-ribose + H2O <=> AMP + D-Ribose 5-phosphate (R01054, EC 3.6.1.13, 3.6.1.-). Catalysed by ADP-ribose diphosphatase: Shewmr7_0754; ADP compounds hydrolase: Shewmr7_0164.
* alpha-D-Ribose 1-phosphate <=> D-Ribose 5-phosphate (R01057, EC 5.4.2.2, 5.4.2.7). Catalysed by phosphoglucomutase: Shewmr7_1944; phosphopentomutase: Shewmr7_1104.
* XTP => Xanthosine 5'-phosphate. XTP + H2O <=> Xanthosine 5'-phosphate + Diphosphate (R02720, EC 3.6.1.66). Catalysed by XTP/dITP diphosphohydrolase: Shewmr7_1259.
* dIDP <=> dITP. ATP + dIDP <=> ADP + dITP (R03530, EC 2.7.4.6). Catalysed by nucleoside-diphosphate kinase: Shewmr7_1827.
* dITP => 2'-Deoxyinosine 5'-phosphate. dITP + H2O <=> 2'-Deoxyinosine 5'-phosphate + Diphosphate (R03531, EC 3.6.1.66). Catalysed by XTP/dITP diphosphohydrolase: Shewmr7_1259.
* 2',3'-Cyclic AMP => 3'-AMP. 2',3'-Cyclic AMP + H2O <=> 3'-AMP (R03537, EC 3.1.4.16). Catalysed by 2',3'-cyclic-nucleotide 2'-phosphodiesterase / 3'-nucleotidase: Shewmr7_1591.
* 3'-AMP => Adenosine. 3'-AMP + H2O <=> Adenosine + Orthophosphate (R01562, EC 3.1.3.6). Catalysed by 2',3'-cyclic-nucleotide 2'-phosphodiesterase / 3'-nucleotidase: Shewmr7_1591; 5'/3'-nucleotidase: Shewmr7_1191.
* 2',3'-Cyclic GMP => Guanosine 3'-phosphate. 2',3'-Cyclic GMP + H2O <=> Guanosine 3'-phosphate (R05135, EC 3.1.4.16). Catalysed by 2',3'-cyclic-nucleotide 2'-phosphodiesterase / 3'-nucleotidase: Shewmr7_1591.
* Guanosine 3'-phosphate => Guanosine. Guanosine 3'-phosphate + H2O <=> Guanosine + Orthophosphate (R02148, EC 3.1.3.6). Catalysed by 2',3'-cyclic-nucleotide 2'-phosphodiesterase / 3'-nucleotidase: Shewmr7_1591; 5'/3'-nucleotidase: Shewmr7_1191.
* Sulfate => Adenylyl sulfate. ATP + Sulfate <=> Diphosphate + Adenylyl sulfate (R00529, EC 2.7.7.4). Catalysed by sulfate adenylyltransferase subunit 1: Shewmr7_0901; sulfate adenylyltransferase subunit 2: Shewmr7_0900.
* Adenylyl sulfate => 3'-Phosphoadenylyl sulfate. ATP + Adenylyl sulfate <=> ADP + 3'-Phosphoadenylyl sulfate (R00509, EC 2.7.1.25). Catalysed by adenylylsulfate kinase: Shewmr7_0903.

Modules complete in this genome:
* De novo purine biosynthesis, PRPP + glutamine => IMP (M00048)
* Adenine ribonucleotide biosynthesis, IMP => ADP,ATP (M00049)
* Guanine ribonucleotide biosynthesis, IMP => GDP,GTP (M00050)
* Deoxyribonucleotide biosynthesis, ADP/GDP/CDP/UDP => dATP/dGTP/dCTP/dUTP (M00053)
* PRPP biosynthesis, ribose-5P => PRPP (M00005)
